Galactose metabolism in Malacoplasma penetrans HF-2
Subsystem of 272633.4 (emmamglass/ProbioticsAndWomensHealth), a genome-scale metabolic model of Malacoplasma penetrans HF-2. It holds 16 reactions and 4 genes.
The model file names no subsystems; reactions are grouped by the subsystem or pathway that their identifiers have in BiGG, VMH, KEGG or MetaCyc, so a group may be only a fragment of its pathway.
Identifiers like fpal:HYN49_04050 are KEGG genes, often of other species, which seem to stand in for this genome's matching genes.

- beta-Lactose + H2O <=> beta D-Galactose + ALPHA-D-GLUCOSE in the cytosol. Lactose galactohydrolase (EC 3.2.1.108), encoded by fpal:HYN49_04050.
- H2O + Sucrose <=> D-Fructose + ALPHA-D-GLUCOSE in the cytosol. Sucrose Alpha-Glucohydrolase (EC 3.2.1.10, 3.2.1.20, 3.2.1.26), encoded by mpe:MYPE9690.
- Stachyose + H2O <=> Manninotriose + D-Fructose in the cytosol. Stachyose Fructohydrolase (EC 3.2.1.26), encoded by mpe:MYPE9690.
- Melitose + H2O <=> Melibiose + D-Fructose in the cytosol. Raffinose Fructohydrolase (EC 3.2.1.26), encoded by mpe:MYPE9690.
- H2O + Melibiose <=> alpha-D-Galactose + ALPHA-D-GLUCOSE in the cytosol. Melibiose Galactohydrolase (EC 3.2.1.22), encoded by fpla:A4U99_12085.
- H2O + Melitose <=> Sucrose + alpha-D-Galactose in the cytosol. R06070 (EC 3.2.1.-, 3.2.1.22), encoded by fpla:A4U99_12085.
- H2O + Stachyose <=> Melitose + alpha-D-Galactose in the cytosol. R03634 (EC 3.2.1.22), encoded by fpla:A4U99_12085.
- H2O + Manninotriose <=> Galactose + Melibiose in the cytosol. Manninotriose Galactohydrolase (EC 3.2.1.22), encoded by fpla:A4U99_12085.
- Galactosylglycerol + H2O <=> Glycerol + Galactose in the cytosol. Galactosylglycerol Galactohydrolase (EC 3.2.1.22), encoded by fpla:A4U99_12085.
- Melibiitol + H2O <=> Sorbitol + Galactose in the cytosol. Melibiitol Galactohydrolase (EC 3.2.1.22), encoded by fpla:A4U99_12085.
- Epimelibiose + H2O <=> D-Mannose + Galactose in the cytosol. Epimelibiose Galactohydrolase (EC 3.2.1.22), encoded by fpla:A4U99_12085.
- Galactinol + H2O <=> L-Inositol + Galactose in the cytosol. 3-O-Alpha-D-Galactosyl-1D-Myo-Inositol Galactohydrolase (EC 3.2.1.22), encoded by fpla:A4U99_12085.
- D-Tagatose 6-phosphate + CTP <=> D-Tagatose 1,6-biphosphate + H+ + CDP in the cytosol. CTP:D-Tagatose 6-phosphate 1-phosphotransferase (EC 2.7.1.11), encoded by mpe:MYPE5920.
- ITP + D-Tagatose 6-phosphate <=> IDP + H+ + D-Tagatose 1,6-biphosphate in the cytosol. ITP:D-Tagatose 6-phosphate 1-phosphotransferase (EC 2.7.1.11), encoded by mpe:MYPE5920.
- UTP + D-Tagatose 6-phosphate <=> UDP + H+ + D-Tagatose 1,6-biphosphate in the cytosol. UTP:D-Tagatose 6-phosphate 1-phosphotransferase (EC 2.7.1.11), encoded by mpe:MYPE5920.
- ATP + D-Tagatose 6-phosphate <=> ADP + H+ + D-Tagatose 1,6-biphosphate in the cytosol. ATP:D-tagatose-6-phosphate 1-phosphotransferase (EC 2.7.1.11, 2.7.1.144, 2.7.1.56), encoded by mpe:MYPE5920.

Genes: fpal:HYN49_04050, mpe:MYPE9690, mpe:MYPE5920, fpla:A4U99_12085